EMBL GEMs Bifidobacterium gallicum DSM 20093 LMG 11596: Glycerophospholipid metabolism
Organism: Bifidobacterium gallicum DSM 20093 LMG 11596
81 reactions and 9 genes.
The model file names no subsystems; reactions are grouped by the subsystem or pathway that their identifiers have in BiGG, VMH, KEGG or MetaCyc, so a group may be only a fragment of its pathway.

1. Lysophospholipase L2 (2-acylglycerophosphotidate, n-C16:0), EC 3.1.1.5
   2-hexadecanoyl-sn-glycerol 3-phosphate + H2O → Glycerol 3-phosphate + 2 H+ + Hexadecanoate (n-C16:0)  (cytosol)
   Genes: WP_006295562.1

2. Glycerol-3-phosphate acyltransferase (C12:0), EC 2.3.1.15
   Dodecanoyl-ACP (n-C12:0ACP) + Glycerol 3-phosphate → 1-dodecanoyl-sn-glycerol 3-phosphate + Acyl carrier protein  (cytosol)

3. 1-tetradecanoyl-sn-glycerol 3-phosphate O-acyltransferase (n-C12:0), EC 2.3.1.51
   1-dodecanoyl-sn-glycerol 3-phosphate + Dodecanoyl-ACP (n-C12:0ACP) → Acyl carrier protein + 1,2-didodecanoyl-sn-glycerol 3-phosphate  (cytosol)

4. CDP-diacylglycerol synthetase (n-C12:0), EC 2.7.7.41
   CTP + H+ + 1,2-didodecanoyl-sn-glycerol 3-phosphate → CDP-1,2-didodecanoylglycerol + Diphosphate  (cytosol)
   Genes: WP_006294653.1

5. Phosphatidylglycerol synthase (n-C12:0), EC 2.7.8.5
   CDP-1,2-didodecanoylglycerol + Glycerol 3-phosphate → CMP + H+ + Phosphatidylglycerophosphate (didodecanoyl, n-C12:0)  (cytosol)
   Genes: WP_006294388.1

6. Glycerol-3-phosphate acyltransferase (C14:0), EC 2.3.1.15
   Glycerol 3-phosphate + Myristoyl-ACP (n-C14:0ACP) → 1-tetradecanoyl-sn-glycerol 3-phosphate + Acyl carrier protein  (cytosol)

7. 1-tetradecanoyl-sn-glycerol 3-phosphate O-acyltransferase (n-C14:0), EC 2.3.1.51
   1-tetradecanoyl-sn-glycerol 3-phosphate + Myristoyl-ACP (n-C14:0ACP) → Acyl carrier protein + 1,2-ditetradecanoyl-sn-glycerol 3-phosphate  (cytosol)

8. CDP-diacylglycerol synthetase (n-C14:0), EC 2.7.7.41
   CTP + H+ + 1,2-ditetradecanoyl-sn-glycerol 3-phosphate → CDP-1,2-ditetradecanoylglycerol + Diphosphate  (cytosol)
   Genes: WP_006294653.1

9. Phosphatidylglycerol synthase (n-C14:0)
   CDP-1,2-ditetradecanoylglycerol + Glycerol 3-phosphate → CMP + H+ + Phosphatidylglycerophosphate (ditetradecanoyl, n-C14:0)  (cytosol)
   Genes: WP_006294388.1

10. Glycerol-3-phosphate acyltransferase (C14:1), EC 2.3.1.15
   Glycerol 3-phosphate + Cis-tetradec-7-enoyl-[acyl-carrier protein] (n-C14:1) → 1-tetradec-7-enoyl-sn-glycerol 3-phosphate + Acyl carrier protein  (cytosol)

11. 1-tetradec-7-enoyl-sn-glycerol 3-phosphate O-acyltransferase (n-C14:1), EC 2.3.1.51
   1-tetradec-7-enoyl-sn-glycerol 3-phosphate + Cis-tetradec-7-enoyl-[acyl-carrier protein] (n-C14:1) → Acyl carrier protein + 1,2-ditetradec-7-enoyl-sn-glycerol 3-phosphate  (cytosol)

12. CDP-diacylglycerol synthetase (n-C14:1), EC 2.7.7.41
   CTP + H+ + 1,2-ditetradec-7-enoyl-sn-glycerol 3-phosphate → CDP-1,2-ditetradec-7-enoylglycerol + Diphosphate  (cytosol)
   Genes: WP_006294653.1

13. Phosphatidylglycerol synthase (n-C14:1)
   CDP-1,2-ditetradec-7-enoylglycerol + Glycerol 3-phosphate → CMP + H+ + Phosphatidylglycerophosphate (ditetradec-7-enoyl, n-C14:1)  (cytosol)
   Genes: WP_006294388.1

14. Glycerol-3-phosphate acyltransferase (C16:0), EC 2.3.1.15
   Glycerol 3-phosphate + Palmitoyl-ACP (n-C16:0ACP) → 1-hexadecanoyl-sn-glycerol 3-phosphate + Acyl carrier protein  (cytosol)

15. 1-hexadecanoyl-sn-glycerol 3-phosphate O-acyltransferase (n-C16:0), EC 2.3.1.51
   1-hexadecanoyl-sn-glycerol 3-phosphate + Palmitoyl-ACP (n-C16:0ACP) → Acyl carrier protein + 1,2-dihexadecanoyl-sn-glycerol 3-phosphate  (cytosol)
   Genes: WP_006294404.1

16. CDP-diacylglycerol synthetase (n-C16:0), EC 2.7.7.41
   CTP + H+ + 1,2-dihexadecanoyl-sn-glycerol 3-phosphate → CDP-1,2-dihexadecanoylglycerol + Diphosphate  (cytosol)
   Genes: WP_006294653.1

17. Phosphatidylglycerol synthase (n-C16:0), EC 2.7.8.5
   CDP-1,2-dihexadecanoylglycerol + Glycerol 3-phosphate → CMP + H+ + Phosphatidylglycerophosphate (dihexadecanoyl, n-C16:0)  (cytosol)
   Genes: WP_006294388.1 or WP_044085103.1

18. Phosphatidylserine syntase (n-C16:0), EC 2.7.8.8
   CDP-1,2-dihexadecanoylglycerol + L-Serine → CMP + H+ + Phosphatidylserine (dihexadecanoyl, n-C16:0)  (cytosol)

19. Phosphatidylserine decarboxylase (n-C16:0), EC 4.1.1.65
   H+ + Phosphatidylserine (dihexadecanoyl, n-C16:0) → CO2 + Phosphatidylethanolamine (dihexadecanoyl, n-C16:0)  (cytosol)

20. Glycerol-3-phosphate acyltransferase (C16:1), EC 2.3.1.15
   Glycerol 3-phosphate + Cis-hexadec-9-enoyl-[acyl-carrier protein] (n-C16:1) → 1-hexadec-9-enoyl-sn-glycerol 3-phosphate + Acyl carrier protein  (cytosol)

21. 1-hexadec-7-enoyl-sn-glycerol 3-phosphate O-acyltransferase (n-C16:1), EC 2.3.1.51
   1-hexadec-9-enoyl-sn-glycerol 3-phosphate + Cis-hexadec-9-enoyl-[acyl-carrier protein] (n-C16:1) → Acyl carrier protein + 1,2-dihexadec-9-enoyl-sn-glycerol 3-phosphate  (cytosol)

22. CDP-diacylglycerol synthetase (n-C16:1), EC 2.7.7.41
   CTP + H+ + 1,2-dihexadec-9-enoyl-sn-glycerol 3-phosphate → CDP-1,2-dihexadec-9-enoylglycerol + Diphosphate  (cytosol)
   Genes: WP_006294653.1

23. Phosphatidylglycerol synthase (n-C16:1), EC 2.7.8.5
   CDP-1,2-dihexadec-9-enoylglycerol + Glycerol 3-phosphate → CMP + H+ + Phosphatidylglycerophosphate (dihexadec-9-enoyl, n-C16:1)  (cytosol)
   Genes: WP_006294388.1

24. Glycerol-3-phosphate acyltransferase (C18:0), EC 2.3.1.15
   Glycerol 3-phosphate + Octadecanoyl-ACP (n-C18:0ACP) → 1-octadecanoyl-sn-glycerol 3-phosphate + Acyl carrier protein  (cytosol)

25. 1-octadecanoyl-sn-glycerol 3-phosphate O-acyltransferase (n-C18:0), EC 2.3.1.51
   1-octadecanoyl-sn-glycerol 3-phosphate + Octadecanoyl-ACP (n-C18:0ACP) → Acyl carrier protein + 1,2-dioctadecanoyl-sn-glycerol 3-phosphate  (cytosol)

26. CDP-diacylglycerol synthetase (n-C18:0), EC 2.7.7.41
   CTP + H+ + 1,2-dioctadecanoyl-sn-glycerol 3-phosphate → CDP-1,2-dioctadecanoylglycerol + Diphosphate  (cytosol)
   Genes: WP_006294653.1

27. Phosphatidylglycerol synthase (n-C18:0), EC 2.7.8.5
   CDP-1,2-dioctadecanoylglycerol + Glycerol 3-phosphate → CMP + H+ + Phosphatidylglycerophosphate (dioctadecanoyl, n-C18:0)  (cytosol)
   Genes: WP_006294388.1

28. Phosphatidylserine syntase (n-C18:0), EC 2.7.8.8
   CDP-1,2-dioctadecanoylglycerol + L-Serine → CMP + H+ + Phosphatidylserine (dioctadecanoyl, n-C18:0)  (cytosol)

29. Phosphatidylserine decarboxylase (n-C18:0), EC 4.1.1.65
   H+ + Phosphatidylserine (dioctadecanoyl, n-C18:0) → CO2 + Phosphatidylethanolamine (dioctadecanoyl, n-C18:0)  (cytosol)

30. Glycerol-3-phosphate acyltransferase (C18:1), EC 2.3.1.15
   Glycerol 3-phosphate + Cis-octadec-11-enoyl-[acyl-carrier protein] (n-C18:1) → 1-octadec-11-enoyl-sn-glycerol 3-phosphate + Acyl carrier protein  (cytosol)

31. 1-octadec-7-enoyl-sn-glycerol 3-phosphate O-acyltransferase (n-C18:1), EC 2.3.1.51
   1-octadec-11-enoyl-sn-glycerol 3-phosphate + Cis-octadec-11-enoyl-[acyl-carrier protein] (n-C18:1) → Acyl carrier protein + 1,2-dioctadec-11-enoyl-sn-glycerol 3-phosphate  (cytosol)

32. CDP-diacylglycerol synthetase (n-C18:1), EC 2.7.7.41
   CTP + H+ + 1,2-dioctadec-11-enoyl-sn-glycerol 3-phosphate → CDP-1,2-dioctadec-11-enoylglycerol + Diphosphate  (cytosol)
   Genes: WP_006294653.1

33. Phosphatidylglycerol synthase (n-C18:1), EC 2.7.8.5
   CDP-1,2-dioctadec-11-enoylglycerol + Glycerol 3-phosphate → CMP + H+ + Phosphatidylglycerophosphate (dioctadec-11-enoyl, n-C18:1)  (cytosol)
   Genes: WP_006294388.1

34. Glycerol-3-phosphate dehydrogenase (NAD), EC 1.1.1.94
   Glycerol 3-phosphate + NAD+ ⇌ Dihydroxyacetone phosphate + H+ + NADH  (cytosol)
   Genes: WP_006294949.1

35. 2-acyl-glycerophospho-ethanolamine acyltransferase (n-C16:0), EC 2.3.1.40
   2-Acyl-sn-glycero-3-phosphoethanolamine (n-C16:0) + ATP + Hexadecanoate (n-C16:0) → AMP + Phosphatidylethanolamine (dihexadecanoyl, n-C16:0) + Diphosphate  (cytosol)
   Genes: WP_006294093.1

36. 2-acyl-glycerophospho-glycerol acyltransferase (n-C16:0)
   2-Acyl-sn-glycero-3-phosphoglycerol (n-C16:0) + ATP + Hexadecanoate (n-C16:0) → AMP + Phosphatidylglycerol (dihexadecanoyl, n-C16:0) + Diphosphate  (cytosol)
   Genes: WP_006294093.1

37. Lysophospholipase L2 (2-acylglycerophosphoethanolamine, n-C16:0), EC 3.1.1.5
   2-Acyl-sn-glycero-3-phosphoethanolamine (n-C16:0) + H2O → Sn-Glycero-3-phosphoethanolamine + H+ + Hexadecanoate (n-C16:0)  (cytosol)
   Genes: WP_006295562.1

38. Glycerophosphodiester phosphodiesterase (Glycerophosphoethanolamine), EC 3.1.4.46
   Sn-Glycero-3-phosphoethanolamine + H2O → Ethanolamine + Glycerol 3-phosphate + H+  (cytosol)
   Genes: WP_006295491.1 or WP_006295525.1

39. Lysophospholipase L2 (2-acylglycerophosphoethanolamine, n-C18:0), EC 3.1.1.5
   2-Acyl-sn-glycero-3-phosphoethanolamine (n-C18:0) + H2O → Sn-Glycero-3-phosphoethanolamine + H+ + Octadecanoate (n-C18:0)  (cytosol)
   Genes: WP_006295562.1

40. 2-acyl-glycerophospho-ethanolamine acyltransferase (n-C18:0), EC 2.3.1.40
   2-Acyl-sn-glycero-3-phosphoethanolamine (n-C18:0) + ATP + Octadecanoate (n-C18:0) → AMP + Phosphatidylethanolamine (dioctadecanoyl, n-C18:0) + Diphosphate  (cytosol)
   Genes: WP_006294093.1

41. 2-acyl-glycerophospho-glycerol acyltransferase (n-C18:0)
   2-Acyl-sn-glycero-3-phosphoglycerol (n-C18:0) + ATP + Octadecanoate (n-C18:0) → AMP + Phosphatidylglycerol (dioctadecanoyl, n-C18:0) + Diphosphate  (cytosol)
   Genes: WP_006294093.1

42. Lysophospholipase L2 (2-acylglycerophosphoglycerol, n-C12:0)
   2-Acyl-sn-glycero-3-phosphoglycerol (n-C12:0) + H2O → Dodecanoate (n-C12:0) + Glycerophosphoglycerol + H+  (cytosol)
   Genes: WP_006295562.1

43. 2-acyl-glycerophospho-ethanolamine acyltransferase (n-C12:0)
   2-Acyl-sn-glycero-3-phosphoethanolamine (n-C12:0) + ATP + Dodecanoate (n-C12:0) → AMP + Phosphatidylethanolamine (didodecanoyl, n-C12:0) + Diphosphate  (cytosol)
   Genes: WP_006294093.1

44. 2-acyl-glycerophospho-glycerol acyltransferase (n-C12:0)
   2-Acyl-sn-glycero-3-phosphoglycerol (n-C12:0) + ATP + Dodecanoate (n-C12:0) → AMP + Phosphatidylglycerol (didodecanoyl, n-C12:0) + Diphosphate  (cytosol)
   Genes: WP_006294093.1

45. Glycerophosphodiester phosphodiesterase (Glycerophosphoglycerol), EC 3.1.4.46
   Glycerophosphoglycerol + H2O → Glycerol + Glycerol 3-phosphate + H+  (cytosol)
   Genes: WP_006295525.1

46. Lysophospholipase L2 (2-acylglycerophosphoglycerol, n-C14:0)
   2-Acyl-sn-glycero-3-phosphoglycerol (n-C14:0) + H2O → Glycerophosphoglycerol + H+ + Tetradecanoate (n-C14:0)  (cytosol)
   Genes: WP_006295562.1

47. 2-acyl-glycerophospho-ethanolamine acyltransferase (n-C14:0)
   2-Acyl-sn-glycero-3-phosphoethanolamine (n-C14:0) + ATP + Tetradecanoate (n-C14:0) → AMP + Phosphatidylethanolamine (ditetradecanoyl, n-C14:0) + Diphosphate  (cytosol)
   Genes: WP_006294093.1

48. 2-acyl-glycerophospho-glycerol acyltransferase (n-C14:0)
   2-Acyl-sn-glycero-3-phosphoglycerol (n-C14:0) + ATP + Tetradecanoate (n-C14:0) → AMP + Phosphatidylglycerol (ditetradecanoyl, n-C14:0) + Diphosphate  (cytosol)
   Genes: WP_006294093.1

49. Lysophospholipase L2 (2-acylglycerophosphoglycerol, n-C14:1)
   2-Acyl-sn-glycero-3-phosphoglycerol (n-C14:1) + H2O → Glycerophosphoglycerol + H+ + Tetradecenoate (n-C14:1)  (cytosol)
   Genes: WP_006295562.1

50. 2-acyl-glycerophospho-ethanolamine acyltransferase (n-C14:1)
   2-Acyl-sn-glycero-3-phosphoethanolamine (n-C14:1) + ATP + Tetradecenoate (n-C14:1) → AMP + Phosphatidylethanolamine (ditetradec-7-enoyl, n-C14:1) + Diphosphate  (cytosol)
   Genes: WP_006294093.1

51. 2-acyl-glycerophospho-glycerol acyltransferase (n-C14:1)
   2-Acyl-sn-glycero-3-phosphoglycerol (n-C14:1) + ATP + Tetradecenoate (n-C14:1) → AMP + Phosphatidylglycerol (ditetradec-7-enoyl, n-C14:1) + Diphosphate  (cytosol)
   Genes: WP_006294093.1

52. Lysophospholipase L2 (2-acylglycerophosphoglycerol, n-C16:0)
   2-Acyl-sn-glycero-3-phosphoglycerol (n-C16:0) + H2O → Glycerophosphoglycerol + H+ + Hexadecanoate (n-C16:0)  (cytosol)
   Genes: WP_006295562.1

53. Lysophospholipase L2 (2-acylglycerophosphoglycerol, n-C16:1)
   2-Acyl-sn-glycero-3-phosphoglycerol (n-C16:1) + H2O → Glycerophosphoglycerol + H+ + Hexadecenoate (n-C16:1)  (cytosol)
   Genes: WP_006295562.1

54. 2-acyl-glycerophospho-ethanolamine acyltransferase (n-C16:1)
   2-Acyl-sn-glycero-3-phosphoethanolamine (n-C16:1) + ATP + Hexadecenoate (n-C16:1) → AMP + Phosphatidylethanolamine (dihexadec-9enoyl, n-C16:1) + Diphosphate  (cytosol)
   Genes: WP_006294093.1

55. 2-acyl-glycerophospho-glycerol acyltransferase (n-C16:1)
   2-Acyl-sn-glycero-3-phosphoglycerol (n-C16:1) + ATP + Hexadecenoate (n-C16:1) → AMP + Phosphatidylglycerol (dihexadec-9-enoyl, n-C16:1) + Diphosphate  (cytosol)
   Genes: WP_006294093.1

56. Lysophospholipase L2 (2-acylglycerophosphoglycerol, n-C18:0)
   2-Acyl-sn-glycero-3-phosphoglycerol (n-C18:0) + H2O → Glycerophosphoglycerol + H+ + Octadecanoate (n-C18:0)  (cytosol)
   Genes: WP_006295562.1

57. Lysophospholipase L2 (2-acylglycerophosphoglycerol, n-C18:1)
   2-Acyl-sn-glycero-3-phosphoglycerol (n-C18:1) + H2O → Glycerophosphoglycerol + H+ + Octadecenoate (n-C18:1)  (cytosol)
   Genes: WP_006295562.1

58. 2-acyl-glycerophospho-ethanolamine acyltransferase (n-C18:1)
   2-Acyl-sn-glycero-3-phosphoethanolamine (n-C18:1) + ATP + Octadecenoate (n-C18:1) → AMP + Phosphatidylethanolamine (dioctadec-11-enoyl, n-C18:1) + Diphosphate  (cytosol)
   Genes: WP_006294093.1

59. 2-acyl-glycerophospho-glycerol acyltransferase (n-C18:1)
   2-Acyl-sn-glycero-3-phosphoglycerol (n-C18:1) + ATP + Octadecenoate (n-C18:1) → AMP + Phosphatidylglycerol (dioctadec-11-enoyl, n-C18:1) + Diphosphate  (cytosol)
   Genes: WP_006294093.1

60. Phosphatidylglycerol phosphate phosphatase (periplasm, n-C14:0), EC 3.1.3.27
   H2O + Phosphatidylglycerophosphate (didodecanoyl, n-C12:0) → Phosphatidylglycerol (didodecanoyl, n-C12:0) + Phosphate  (periplasm)

61. Phospholipase A1 (phosphatidylglycerol, n-C12:0) (periplasm)
   H2O + Phosphatidylglycerol (didodecanoyl, n-C12:0) → 2-Acyl-sn-glycero-3-phosphoglycerol (n-C12:0) + Dodecanoate (n-C12:0) + H+  (periplasm)

62. Phosphatidylglycerol phosphate phosphatase (periplasm, n-C14:0)
   H2O + Phosphatidylglycerophosphate (ditetradecanoyl, n-C14:0) → Phosphatidylglycerol (ditetradecanoyl, n-C14:0) + Phosphate  (periplasm)

63. Phospholipase A1 (phosphatidylglycerol, n-C14:0) (periplasm)
   H2O + Phosphatidylglycerol (ditetradecanoyl, n-C14:0) → 2-Acyl-sn-glycero-3-phosphoglycerol (n-C14:0) + H+ + Tetradecanoate (n-C14:0)  (periplasm)

64. Phosphatidylglycerol phosphate phosphatase (periplasm, n-C14:1)
   H2O + Phosphatidylglycerophosphate (ditetradec-7-enoyl, n-C14:1) → Phosphatidylglycerol (ditetradec-7-enoyl, n-C14:1) + Phosphate  (periplasm)

65. Phospholipase A1 (phosphatidylglycerol, n-C14:1) (periplasm)
   H2O + Phosphatidylglycerol (ditetradec-7-enoyl, n-C14:1) → 2-Acyl-sn-glycero-3-phosphoglycerol (n-C14:1) + H+ + Tetradecenoate (n-C14:1)  (periplasm)

66. Phosphatidylglycerol phosphate phosphatase (periplasm, n-C16:0), EC 3.1.3.27
   H2O + Phosphatidylglycerophosphate (dihexadecanoyl, n-C16:0) → Phosphatidylglycerol (dihexadecanoyl, n-C16:0) + Phosphate  (periplasm)

67. Phospholipase A1 (phosphatidylglycerol, n-C16:0) (periplasm)
   H2O + Phosphatidylglycerol (dihexadecanoyl, n-C16:0) → 2-Acyl-sn-glycero-3-phosphoglycerol (n-C16:0) + H+ + Hexadecanoate (n-C16:0)  (periplasm)

68. Phosphatidylglycerol phosphate phosphatase (periplasm, n-C16:1), EC 3.1.3.27
   H2O + Phosphatidylglycerophosphate (dihexadec-9-enoyl, n-C16:1) → Phosphatidylglycerol (dihexadec-9-enoyl, n-C16:1) + Phosphate  (periplasm)

69. Phospholipase A1 (phosphatidylglycerol, n-C16:1) (periplasm)
   H2O + Phosphatidylglycerol (dihexadec-9-enoyl, n-C16:1) → 2-Acyl-sn-glycero-3-phosphoglycerol (n-C16:1) + H+ + Hexadecenoate (n-C16:1)  (periplasm)

70. Phosphatidylglycerol phosphate phosphatase (periplasm, n-C18:0), EC 3.1.3.27
   H2O + Phosphatidylglycerophosphate (dioctadecanoyl, n-C18:0) → Phosphatidylglycerol (dioctadecanoyl, n-C18:0) + Phosphate  (periplasm)

71. Phospholipase A1 (phosphatidylglycerol, n-C18:0) (periplasm)
   H2O + Phosphatidylglycerol (dioctadecanoyl, n-C18:0) → 2-Acyl-sn-glycero-3-phosphoglycerol (n-C18:0) + H+ + Octadecanoate (n-C18:0)  (periplasm)

72. Phosphatidylglycerol phosphate phosphatase (periplasm, n-C18:1), EC 3.1.3.27
   H2O + Phosphatidylglycerophosphate (dioctadec-11-enoyl, n-C18:1) → Phosphatidylglycerol (dioctadec-11-enoyl, n-C18:1) + Phosphate  (periplasm)

73. Phospholipase A1 (phosphatidylglycerol, n-C18:1) (periplasm)
   H2O + Phosphatidylglycerol (dioctadec-11-enoyl, n-C18:1) → 2-Acyl-sn-glycero-3-phosphoglycerol (n-C18:1) + H+ + Octadecenoate (n-C18:1)  (periplasm)

74. Phospholipase A1 (phosphatidate, n-C16:0) (periplasm), EC 3.1.1.32
   H2O + 1,2-dihexadecanoyl-sn-glycerol 3-phosphate → 2-hexadecanoyl-sn-glycerol 3-phosphate + Hexadecanoate (n-C16:0)  (periplasm)

75. Phospholipase A1 (phosphatidylethanolamine, n-C12:0) (periplasm)
   H2O + Phosphatidylethanolamine (didodecanoyl, n-C12:0) → 2-Acyl-sn-glycero-3-phosphoethanolamine (n-C12:0) + Dodecanoate (n-C12:0) + H+  (periplasm)

76. Phospholipase A1 (phosphatidylethanolamine, n-C14:0) (periplasm)
   H2O + Phosphatidylethanolamine (ditetradecanoyl, n-C14:0) → 2-Acyl-sn-glycero-3-phosphoethanolamine (n-C14:0) + H+ + Tetradecanoate (n-C14:0)  (periplasm)

77. Phospholipase A1 (phosphatidylethanolamine, n-C14:1) (periplasm)
   H2O + Phosphatidylethanolamine (ditetradec-7-enoyl, n-C14:1) → 2-Acyl-sn-glycero-3-phosphoethanolamine (n-C14:1) + H+ + Tetradecenoate (n-C14:1)  (periplasm)

78. Phospholipase A1 (phosphatidylethanolamine, n-C16:0) (periplasm), EC 3.1.1.32
   H2O + Phosphatidylethanolamine (dihexadecanoyl, n-C16:0) → 2-Acyl-sn-glycero-3-phosphoethanolamine (n-C16:0) + H+ + Hexadecanoate (n-C16:0)  (periplasm)

79. Phospholipase A1 (phosphatidylethanolamine, n-C16:1) (periplasm)
   H2O + Phosphatidylethanolamine (dihexadec-9enoyl, n-C16:1) → 2-Acyl-sn-glycero-3-phosphoethanolamine (n-C16:1) + H+ + Hexadecenoate (n-C16:1)  (periplasm)

80. Phospholipase A1 (phosphatidylethanolamine, n-C18:0) (periplasm), EC 3.1.1.32
   H2O + Phosphatidylethanolamine (dioctadecanoyl, n-C18:0) → 2-Acyl-sn-glycero-3-phosphoethanolamine (n-C18:0) + H+ + Octadecanoate (n-C18:0)  (periplasm)

81. Phospholipase A1 (phosphatidylethanolamine, n-C18:1) (periplasm)
   H2O + Phosphatidylethanolamine (dioctadec-11-enoyl, n-C18:1) → 2-Acyl-sn-glycero-3-phosphoethanolamine (n-C18:1) + H+ + Octadecenoate (n-C18:1)  (periplasm)